# Tyrosine Biosynthesis (PW327428)

Organism: Bacteroides sp. 3_1_33FAA
Category: Metabolic
Propagated by homology from PW000806

## Summary
Tyrosine is one of the amino acid used in protein synthesis. The tyrosine biosynthesis pathways is connected with the chorismate biosynthesis pathway. Chorismate biosynthesis produce the chorismate, which can further be converted to prephenate by T-protein. Combined with cofactor, NAD, prephenate has been further converted to 4-Hydroxyphenylpyruvic acid by T-protein with generated NADH and carbon dioxide. Tyrosine aminotransferase catalyzes 4-Hydroxyphenylpyruvic acid to tyrosine, and also converts glutamic acid to oxoglutaric acid. Tyrosine will be further catalyzed into various molecules such as 2-iminoacetate, p-Cresol, 5'Deoxyadenosine and L-Methionine; or it will be exported from cell via the lysine exporter.